AGORA 1.03 Listeria monocytogenes FSL R2-561: ROS detoxification
Organism: Listeria monocytogenes FSL R2-561
3 reactions and 4 genes.

1. Superoxide Dismutase (SPODM), EC 1.15.1.1
   2 H+ + 2 superoxide -> Hydrogen peroxide + O2  (cytosol)
   Genes: 393126.8.peg.1517

2. hydrogen peroxide reductase (thioredoxin) (THIORDXi), EC 1.11.1.15, 1.11.1.16
   Hydrogen peroxide + Reduced thioredoxin -> 2 H2O + Oxidized thioredoxin  (cytosol)
   Genes: 393126.8.peg.2940 or 393126.8.peg.1247

3. Hydrogen-Peroxide:Hydrogen-Peroxide Oxidoreductase Ec:1.11.1.6 (r0010)
   2 Hydrogen peroxide -> 2 H2O + O2  (cytosol)
   Genes: 393126.8.peg.2894